1685.10 (emmamglass/ProbioticsAndWomensHealth): Purine metabolism
Organism: Bifidobacterium breve
65 reactions and 71 genes.
The model file names no subsystems; reactions are grouped by the subsystem or pathway that their identifiers have in BiGG, VMH, KEGG or MetaCyc, so a group may be only a fragment of its pathway.
Identifiers like peh:Spb1_02870 are KEGG genes, often of other species, which seem to stand in for this genome's matching genes.

1. 1-(5'-Phosphoribosyl)-5-Amino-4-Imidazolecarboxamide:Pyrophosphate Phosphoribosyltransferase (rxn03039_c), EC 2.4.2.7
   5-Amino-4-imidazolecarboxyamide + PRPP -> AICAR + PPi + H+  (cytosol)
   Genes: peh:Spb1_02870 or bbv:HMPREF9228_0841 or syf:Synpcc7942_2454

2. 10-Formyltetrahydrofolate:5'-phosphoribosyl-5-amino-4- (rxn27692_c), EC 2.1.2.3
   10-Formyltetrahydrofolate + AICAR <-> FAICAR + Tetrahydrofolate  (cytosol)
   Genes: bbrd:BBBR_0970

3. Phosphoribosylglycinamide Formyltransferase (rxn32750_c), EC 2.1.2.2
   10-Formyltetrahydrofolate + GAR <-> H+ + Tetrahydrofolate + N-Formyl-GAR  (cytosol)
   Genes: bbru:Bbr_0599

4. Phosphoribosylformylglycinamidine Synthase (rxn32174_c), EC 6.3.5.3
   H2O + ATP + L-Glutamine + N-Formyl-GAR -> 5'-Phosphoribosylformylglycinamidine + ADP + Phosphate + L-Glutamate + H+  (cytosol)
   Genes: bbrj:B7017_0548

5. Phosphoribosylformylglycinamidine Cyclo-Ligase (rxn32851_c), EC 6.3.3.1
   ATP + 5'-Phosphoribosylformylglycinamidine <-> ADP + Phosphate + H+ + AIR  (cytosol)
   Genes: bbrv:B689b_0579 or erm:EYR00_11420

6. 5-Amino-1-(5-Phospho-D-Ribosyl)Imidazole:Carbon-Dioxide Ligase (Adp-Forming) (rxn05114_c), EC 6.3.4.18
   H2CO3 + AIR + ATP -> 5-phosphoribosyl-5-carboxyaminoimidazole + ADP + Phosphate + 2 H+  (cytosol)
   Genes: bbv:HMPREF9228_1327

7. IMP 1,2-hydrolase (decyclizing) (rxn30710_c), EC 2.1.2.3, 3.5.4.10
   FAICAR -> H2O + IMP  (cytosol)
   Genes: bbrd:BBBR_0970

8. IMP dehydrogenase (rxn27944_c), EC 1.1.1.205
   H2O + NAD + IMP <-> NADH + H+ + XMP  (cytosol)
   Genes: bbre:B12L_1396 or tpie:A7C91_05305 or bbrc:B7019_1174

9. Gmp Synthetase (rxn27919_c), EC 6.3.4.1, 6.3.5.2
   ATP + NH3 + XMP -> PPi + AMP + 3 H+ + GMP  (cytosol)
   Genes: bbre:B12L_0324 or bbre:B12L_0714

10. 5'-AMP nucleotidase (rxn30908_c), EC 3.1.3.5
   H2O + GMP <-> Guanosine + Phosphate  (cytosol)
   Genes: bih:BIP78_1623 or bln:Blon_2163

11. Guanosine ribohydrolase (rxn15229_c), EC 3.2.2.1
   H2O + Guanosine <-> Guanine + beta-D-Ribofuranose  (cytosol)
   Genes: bast:BAST_1644 or bbrv:B689b_0374

12. Diphosphate 5-Phospho-Alpha-D-Ribosyltransferase (rxn32386_c), EC 2.4.2.22, 2.4.2.7, 2.4.2.8
   Guanine + PRPP -> GMP + PPi + H+  (cytosol)
   Genes: peh:Spb1_02870 or bbru:Bbr_0883 or bbv:HMPREF9228_0841 or syf:Synpcc7942_2454 or bbv:HMPREF9228_1548

13. Guanylate Kinase (rxn32176_c), EC 2.7.4.8
   ATP + H+ + GMP <-> ADP + GDP  (cytosol)
   Genes: bbv:HMPREF9228_1235

14. Inosinase (rxn37600_c), EC 3.2.2.1, 3.2.2.2
   H2O + Inosine <-> HYXN + beta-D-Ribofuranose  (cytosol)
   Genes: bast:BAST_1644 or bbrv:B689b_0374

15. Hypoxanthine Phosphoribosyltransferase (rxn32969_c), EC 2.4.2.8
   PRPP + HYXN -> PPi + H+ + IMP  (cytosol)
   Genes: bbv:HMPREF9228_1548

16. 5'-AMP nucleotidase (rxn30907_c), EC 3.1.3.5, 3.1.3.99
   H2O + IMP <-> Inosine + Phosphate  (cytosol)
   Genes: bih:BIP78_1623 or bln:Blon_2163

17. ADENYLOSUCCINATE-SYNTHASE-RXN (rxn27686_c), EC 6.3.4.4
   GTP + L-Aspartate + IMP -> Phosphate + GDP + 2 H+ + Adenylosuccinate  (cytosol)
   Genes: bbrc:B7019_0092

18. 6-N-(1,2-dicarboxyethyl)AMP AMP-lyase (rxn27708_c), EC 4.3.2.2
   Adenylosuccinate <-> AMP + Fumarate  (cytosol)
   Genes: bbv:HMPREF9228_0494

19. 6-N-(1,2-Dicarboxyethyl)Amp Amp-Lyase (rxn35698_c), EC 4.3.2.2
   SAICAR <-> Fumarate + AICAR  (cytosol)
   Genes: bbv:HMPREF9228_0494

20. N-Ribosyladenine Ribohydrolase (rxn37586_c), EC 3.2.2.1, 3.2.2.7
   H2O + Adenosine <-> Adenine + beta-D-Ribofuranose  (cytosol)
   Genes: bast:BAST_1644 or bbrv:B689b_0374

21. ADENPRIBOSYLTRAN-RXN (rxn38024_c), EC 2.4.2.7, 2.4.2.8
   Adenine + PRPP -> AMP + PPi + H+  (cytosol)
   Genes: peh:Spb1_02870 or bbv:HMPREF9228_0841 or syf:Synpcc7942_2454 or bbv:HMPREF9228_1548

22. Amp Phosphoribohydrolase (rxn15018_c), EC 3.2.2.4
   H2O + AMP <-> alpha-D-Ribose 5-phosphate + Adenine  (cytosol)
   Genes: xpo:XPG1_2741

23. GMP synthase (rxn38134_c), EC 6.3.5.2
   H2O + ATP + L-Glutamine + XMP -> PPi + AMP + L-Glutamate + 3 H+ + GMP  (cytosol)
   Genes: bbre:B12L_0324 or bbre:B12L_0714

24. Xanthosine 5'-Phosphate Phosphohydrolase (rxn33762_c), EC 3.1.3.5
   H2O + XMP -> Xanthosine + Phosphate  (cytosol)
   Genes: bih:BIP78_1623 or bln:Blon_2163

25. RXN0-363 (rxn32246_c), EC 3.2.2.1, 3.2.2.8
   H2O + Xanthosine <-> XAN + D-Ribose  (cytosol)
   Genes: bast:BAST_1644 or bbrv:B689b_0374

26. Xmp:Pyrophosphate Phosphoribosyltransferase (rxn33365_c), EC 2.4.2.22, 2.4.2.8
   PRPP + XAN -> PPi + H+ + XMP  (cytosol)
   Genes: bbru:Bbr_0883 or bbv:HMPREF9228_1548

27. 2'-Deoxyinosine-5'-triphosphate pyrophosphohydrolase (rxn02518_c), EC 3.6.1.-, 3.6.1.19
   dITP + H2O -> dIMP + PPi + 2 H+  (cytosol)
   Genes: bbru:Bbr_0403 or cst:CLOST_0588 or bbrn:B2258_0894

28. GTP diphosphohydrolase (diphosphate-forming) (rxn33568_c), EC 3.6.1.19, 3.6.1.8
   GTP + H2O -> PPi + 2 H+ + GMP  (cytosol)
   Genes: bbru:Bbr_0403 or cst:CLOST_0588 or bbrn:B2258_0894

29. Inosine 5'-triphosphate pyrophosphohydrolase (rxn32148_c), EC 3.6.1.-, 3.6.1.19, 3.6.1.8
   ITP + H2O -> IMP + PPi + 2 H+  (cytosol)
   Genes: bbru:Bbr_0403 or cst:CLOST_0588 or bbrn:B2258_0894

30. Adenylate Cyclase, Nucleus (rxn35429_c), EC 4.6.1.1
   ATP -> cAMP + PPi + H+  (cytosol)
   Genes: sok:D0B54_19505 or moc:BB934_28650 or same:SAMCFNEI73_pA0217 or lfs:HFV01_24045 or aba:Acid345_2395 or bbru:Bbr_0336 or mmic:RN08_1798 or len:LEP3755_10520 or ter:Tery_3412 or bof:FQV39_14950

31. Guanylate Cyclase, Nucleus (rxn35443_c), EC 4.6.1.1, 4.6.1.2
   GTP -> cGMP + PPi + H+  (cytosol)
   Genes: sok:D0B54_19505 or moc:BB934_28650 or same:SAMCFNEI73_pA0217 or lfs:HFV01_24045 or aba:Acid345_2395 or bbru:Bbr_0336 or mmic:RN08_1798 or len:LEP3755_10520 or ter:Tery_3412 or bof:FQV39_14950

32. APS:ATP adenylyltransferase (rxn35431_c), EC 2.7.7.53
   APS + ATP -> Sulfate + AppppA + H+  (cytosol)
   Genes: blon:BLIJ_1181 or cef:CE0265

33. P1,P4-Bis(5'-Adenosyl)-Tetraphosphate Adenylohydrolase (rxn00133_c), EC 3.6.1.17, 3.6.1.61
   H2O + AppppA <-> ATP + AMP + H+  (cytosol)
   Genes: tne:Tneu_1020 or bts:Btus_1250

34. ADP:ATP adenylyltransferase (rxn35428_c), EC 2.7.7.53
   ATP + ADP -> Phosphate + H+ + AppppA  (cytosol)
   Genes: blon:BLIJ_1181 or cef:CE0265

35. P1,P4-Bis(5'-nucleosyl)-tetraphosphate nucleotidohydrolase (rxn02020_c), EC 3.6.1.17
   XppppX + H2O -> H+ + XMP + XTP  (cytosol)
   Genes: tne:Tneu_1020

36. XTP pyrophosphohydrolase (rxn01962_c), EC 3.6.1.-, 3.6.1.19, 3.6.1.66
   XTP + H2O -> XMP + PPi + 2 H+  (cytosol)
   Genes: bbru:Bbr_0403 or cst:CLOST_0588 or bbrn:B2258_0894

37. Bis(5'-Nucleosyl)-Tetraphosphatase (Asymmetrical) (rxn32324_c), EC 3.6.1.17
   GppppG + H2O -> GTP + H+ + GMP  (cytosol)
   Genes: tne:Tneu_1020

38. Gtp Diphosphokinase (rxn33193_c), EC 2.7.6.5
   ATP + GTP <-> AMP + 2 H+ + Guanosine 5'-triphosphate,3'-diphosphate  (cytosol)
   Genes: bbrn:B2258_1129 or bbv:HMPREF9228_0684

39. Guanosine-5'-Triphosphate,3'-Diphosphate Pyrophosphatase (rxn33412_c), EC 3.6.1.11, 3.6.1.40
   Guanosine 5'-triphosphate,3'-diphosphate + H2O -> Guanosine 3',5'-bis(diphosphate) + Phosphate + H+  (cytosol)
   Genes: bbv:HMPREF9228_1501 or gvg:HMPREF0421_20721 or bbre:B12L_0651

40. Guanosine-3',5'-bis(diphosphate) 3'-pyrophosphohydrolase (rxn33062_c), EC 3.1.7.2
   H2O + Guanosine 3',5'-bis(diphosphate) -> GDP + PPi  (cytosol)
   Genes: bbrn:B2258_1129

41. Phosphoribosylaminoimidazole-Succinocarboxamide Synthetase (rxn37546_c), EC 6.3.2.6
   5'-Phosphoribosyl-4-carboxy-5-aminoimidazole + ATP + L-Aspartate -> SAICAR + ADP + Phosphate + 2 H+  (cytosol)
   Genes: bbre:B12L_0508

42. Sulfate Adenylyltransferase (rxn33490_c), EC 2.7.7.4
   PPi + APS -> ATP + Sulfate  (cytosol)
   Genes: dvn:HQ394_03370 or ccl:Clocl_3417 or bsym:CIT39_26695 or psim:KR76_22530 or sma:SAVERM_2314 or dex:HWD60_19045

43. Adenylylsulfate Kinase (rxn27688_c), EC 2.7.1.25
   ATP + APS <-> 3-phosphoadenylylsulfate + ADP + H+  (cytosol)
   Genes: dvn:HQ394_03370 or ccl:Clocl_3417 or bsym:CIT39_26695 or dex:HWD60_19045

44. 2'-Deoxyadenosine 5'-Triphosphate:Oxydized-Thioredoxin 2'-Oxidoreductase (rxn05232_c), EC 1.17.4.2
   ATP + trdrd <-> dATP + H2O + trdox  (cytosol)
   Genes: cace:CACET_c36640

45. dATP:pyruvate 2-O-phosphotransferase (rxn35439_c), EC 2.7.1.40
   Phosphoenolpyruvate + H+ + dADP <-> Pyruvate + dATP  (cytosol)
   Genes: bbrj:B7017_0723

46. GTP:pyruvate 2-O-phosphotransferase (rxn35442_c), EC 2.7.1.40
   GDP + Phosphoenolpyruvate + H+ <-> Pyruvate + GTP  (cytosol)
   Genes: bbrj:B7017_0723

47. dATP:pyruvate O2-phosphotransferase (rxn35430_c), EC 2.7.1.40
   Phosphoenolpyruvate + H+ + dGDP <-> Pyruvate + dGTP  (cytosol)
   Genes: bbrj:B7017_0723

48. 2'-Deoxyguanosine 5'-triphosphate diphosphohydrolase (rxn32974_c), EC 3.6.1.-, 3.6.1.19
   dGTP + H2O -> dGMP + PPi + 2 H+  (cytosol)
   Genes: bbru:Bbr_0403 or cst:CLOST_0588 or bbrn:B2258_0894

49. 2'-Deoxyguanosine 5'-monophosphate phosphohydrolase (rxn32378_c), EC 3.1.3.5
   H2O + dGMP -> Deoxyguanosine + Phosphate  (cytosol)
   Genes: bih:BIP78_1623 or bln:Blon_2163

50. dGTP triphosphohydrolase (rxn01352_c), EC 3.1.5.1
   H2O + dGTP <-> Triphosphate + Deoxyguanosine + H+  (cytosol)
   Genes: bbre:B12L_0463

51. Dgmp Phosphotransferase (rxn32939_c), EC 2.7.4.12, 2.7.4.8
   ATP + H+ + dGMP <-> dGDP + ADP  (cytosol)
   Genes: bbv:HMPREF9228_1235

52. 2'-Deoxyguanosine 5'-diphosphate:oxidized-thioredoxin (rxn30429_c), EC 1.17.4.1
   GDP + trdrd <-> H2O + dGDP + trdox  (cytosol)
   Genes: bbv:HMPREF9228_1993 or mbp:MBSPM3_v1c0430 or bbrv:B689b_1920

53. 2'-Deoxyguanosine 5'-Triphosphate:Oxydized-Thioredoxin 2'-Oxidoreductase (rxn05234_c), EC 1.17.4.2
   GTP + trdrd <-> H2O + dGTP + trdox  (cytosol)
   Genes: cace:CACET_c36640

54. 2'-Deoxyadenosine 5'-diphosphate:oxidized-thioredoxin (rxn30428_c), EC 1.17.4.1
   ADP + trdrd <-> H2O + dADP + trdox  (cytosol)
   Genes: bbv:HMPREF9228_1993 or mbp:MBSPM3_v1c0430 or bbrv:B689b_1920

55. Atp:Damp Phosphotransferase (rxn32473_c), EC 2.7.4.11, 2.7.4.3
   ATP + H+ + dAMP <-> dADP + ADP  (cytosol)
   Genes: bbv:HMPREF9228_1674

56. 5-carboxyamino-1-(5-phospho-D-ribosyl)imidazole carboxymutase (rxn05115_c), EC 5.4.99.18
   5'-Phosphoribosyl-4-carboxy-5-aminoimidazole -> H+ + 5-phosphoribosyl-5-carboxyaminoimidazole  (cytosol)
   Genes: bbrn:B2258_0521

57. 5'-Nucleotidase (rxn31973_c), EC 3.1.3.5
   H2O + AMP -> Adenosine + Phosphate  (cytosol)
   Genes: bih:BIP78_1623 or bln:Blon_2163

58. Adenylokinase (rxn27685_c), EC 2.7.4.3
   ATP + AMP + H+ <-> 2 ADP  (cytosol)
   Genes: bbv:HMPREF9228_1674

59. Urate,Nadh:Oxygen Oxidoreductase (5-Hydroxyisourate Forming) (rxn16356_c), EC 1.14.13.113
   Urate + NADH + O2 + H+ -> 5-Hydroxyisourate + H2O + NAD  (cytosol)
   Genes: kgy:EHF36_08190

60. 3.6.4.9-RXN (rxn38233_c), EC 3.6.1.15, 3.6.1.3, 3.6.1.5
   H2O + ATP -> ADP + Phosphate + H+  (cytosol)
   Genes: ace:Acel_1652 or hfr:G5S34_08965 or aaxa:NCTC10138_00241 or bbre:B12L_0221 or cmq:B840_02390

61. Adp-Ribose Pyrophosphatase (rxn28560_c), EC 3.6.1.-, 3.6.1.13, 3.6.1.21
   ADPribose + H2O -> AMP + 2 H+ + ribose-5-phosphate  (cytosol)
   Genes: bgx:ESN35_04490 or bbv:HMPREF9228_1100

62. Glutamine Ribosylpyrophosphate 5-Phosphate Amidotransferase (rxn28100_c), EC 2.4.2.14
   H2O + L-Glutamine + PRPP -> PPi + L-Glutamate + H+ + 5-Phosphoribosylamine  (cytosol)
   Genes: bbv:HMPREF9228_1304

63. Phosphoribosylglycinamide Synthetase (rxn27916_c), EC 6.3.4.13
   5-Phosphoribosylamine + ATP + Glycine -> ADP + Phosphate + H+ + GAR  (cytosol)
   Genes: bbrn:B2258_0538

64. 2'-Deoxyadenosine 5'-monophosphate phosphohydrolase (rxn33474_c), EC 3.1.3.5
   dAMP + H2O -> Deoxyadenosine + Phosphate  (cytosol)
   Genes: bih:BIP78_1623 or bln:Blon_2163

65. ATP:deoxyadenosine 5'-phosphotransferase (rxn01508_c), EC 2.7.1.76
   ATP + Deoxyadenosine <-> ADP + H+ + dAMP  (cytosol)